# Two-component system - Pseudomonas aeruginosa RP73
KEGG pathway prp02020
Organism: Pseudomonas aeruginosa RP73 (Prokaryotes > Bacteria > other Gammaproteobacteria > Pseudomonas)
Projected from a reference pathway through KEGG orthologs, so not all of it need apply to this organism.
Class: Environmental Information Processing > Signal transduction

Interactions and regulation (reference wiring, genes placed by orthology)
Key: -> activation, -| inhibition, => induced expression, =| repressed expression, --- binding, -+- dissociation, ..> indirect effect, -/- lost interaction, ... state change.
Orthophosphate is linked to M062_28230 [phoR] (relation type not given)
M062_28230 [phoR] -> M062_28225 [phoB] (phosphorylation)
M062_28225 [phoB] => M062_17605 [ALP]
Nitrate/Nitrite is linked to M062_20515 [narX] (relation type not given)
M062_20515 [narX] -> M062_20520 [narL]/M062_12390 [narL] (phosphorylation)
M062_20520 [narL]/M062_12390 [narL] => M062_20500 [narG]; narH; M062_20490 [narJ]; M062_20485 [narI]
Magnesium cation is linked to M062_06415 [phoQ] (relation type not given)
M062_06415 [phoQ] -> M062_06410 [phoP] (phosphorylation)
M062_06410 [phoP] => M062_00955 [phoN]
Polymyxin B is linked to M062_06415 [phoQ] (relation type not given)
Potassium cation is linked to M062_27415 [envZ] (relation type not given)
M062_27415 [envZ] -> M062_27420 [ompR] (phosphorylation)
M062_06305 [rstB] -> M062_06300 [rstA] (phosphorylation)
M062_02320 [creC] -> M062_02315 [creB] (phosphorylation)
M062_17110 [cpxR] => M062_03720 [degP]
M062_04415 [csrA]/M062_13565 [csrA] => M062_04550 [barA]
M062_04550 [barA] -> M062_13745 [uvrY] (phosphorylation)
Copper is linked to M062_13120 [cusS] group (M062_13120 [cusS], M062_07710 [cusS], M062_15020 [cusS], M062_25780 [cusS]) (relation type not given)
M062_13120 [cusS] group -> M062_13115 [cusR] group (M062_13115 [cusR], M062_07705 [cusR], M062_25775 [cusR], M062_15015 [cusR]) (phosphorylation)
M062_13725 [evgS]/M062_20865 [evgS] -> M062_00170 [evgA]/M062_16280 [evgA]/M062_20875 [evgA] (phosphorylation)
L-Noradrenaline/L-Adrenaline -> M062_25180 [qseC]/M062_12900 [qseC]
M062_25180 [qseC]/M062_12900 [qseC] -> M062_25175 [qseB]/M062_12895 [qseB] (phosphorylation)
M062_25175 [qseB]/M062_12895 [qseB] => M062_05955 [fliC]; M062_07795 [fliA]; motC/M062_26125 [motA]
Potassium cation -> M062_08710 [kdpD]
M062_08710 [kdpD] -> M062_08715 [kdpE] (phosphorylation)
M062_08715 [kdpE] => M062_08695 [kdpA]; M062_08700 [kdpB]; M062_08705 [kdpC]; M062_08690 [kdpF]
M062_03670 [tctE] -> M062_03665 [tctD] (phosphorylation)
M062_03665 [tctD] => M062_03650 [tctA]/M062_11445 [tctA]; M062_11450 [tctB]; M062_03655 [tctC]/M062_11455 [tctC]
M062_22635 [pprA] -> M062_22650 [pprB] (phosphorylation)
M062_22650 [pprB] => M062_24480 [cupE] group (M062_24480 [cupE], M062_24485 [cupE], M062_24505 [cupE], M062_24490 [cupE], M062_24495 [fimC], M062_11035 [fimC], M062_05420 [fimD], M062_21540 [fimD], M062_24500 [fimD], M062_11040 [fimD]); M062_22700 [flp]; M062_22695 [cpaB] group (M062_22695 [cpaB], M062_22690 [cpaC], M062_22685 [cpaE], M062_22680 [cpaF], M062_22675 [tadB], M062_22670 [tadC], M062_22665 [tadD], M062_22655 [tadG])
Nitrogen is linked to M062_26965 [glnL] (relation type not given)
M062_26965 [glnL] -> glnG (phosphorylation)
glnG => glnA group (glnA, M062_01460 [glnA], M062_01470 [glnA], M062_10615 [glnA], M062_08360 [glnA], M062_17920 [glnA], M062_29005 [glnA], M062_29075 [glnA])
Succinate/(S)-Malate/L-Aspartate is linked to M062_27240 [dctB]/M062_29025 [dctB] (relation type not given)
M062_27240 [dctB]/M062_29025 [dctB] -> M062_27245 [dctD]/M062_29020 [dctD] (phosphorylation)
M062_27245 [dctD]/M062_29020 [dctD] => M062_00610 [dctA]/M062_06430 [dctA]
M062_28885 [kinB] -> M062_28880 [algB] (phosphorylation)
M062_28880 [algB] => M062_18755 [algD]
L-Noradrenaline/L-Adrenaline is linked to M062_25180 [qseC]/M062_12900 [qseC] (relation type not given)
the complex of M062_02065 [pilJ] + M062_02075 [chpA] + M062_02060 [pilI] -> M062_02050 [pilG]; M062_02055 [pilH] (phosphorylation)
the complex of M062_00895 [cheA]/M062_07810 [cheA] + M062_08335 [aer] group (M062_08335 [aer], M062_00885 [mcp], M062_00905 [mcp], M062_08570 [mcp], M062_08765 [mcp], M062_10075 [mcp], M062_06810 [mcp], M062_07640 [mcp], M062_13320 [mcp], M062_26720 [mcp], M062_13670 [mcp], M062_22620 [mcp], M062_14080 [mcp], M062_14090 [mcp], M062_22705 [mcp], M062_22715 [mcp], M062_22720 [mcp], M062_23785 [mcp], M062_15630 [mcp], M062_24395 [mcp], M062_25925 [mcp]) + M062_00890 [cheW]/M062_07835 [cheW]/M062_07840 [cheW] -> M062_00900 [cheY]/M062_07800 [cheY]; M062_00870 [cheB]/M062_07815 [cheB]; M062_17885 [cheV] (phosphorylation)
M062_00870 [cheB]/M062_07815 [cheB] -| M062_08335 [aer] group (demethylation)
M062_00880 [cheR]/M062_17880 [cheR] -> M062_08335 [aer] group (methylation)
Colistin (INN)/Polymyxin B (INN) is linked to M062_09405 [parS] (relation type not given)
M062_09405 [parS] -> M062_09410 [parR] (phosphorylation)
M062_09410 [parR] =| M062_00950 [oprD]/M062_14325 [oprD]
M062_09410 [parR] => M062_10525 [mexX]; M062_10520 [mexY]
the complex of M062_19605 [wspA] + M062_19600 [wspB]/M062_19590 [wspD] + M062_19585 [wspE] -> M062_19575 [wspR]; M062_19580 [wspF] (phosphorylation)
M062_19580 [wspF] -| M062_19605 [wspA] (demethylation)
M062_19575 [wspR] is linked to 3',5'-Cyclic diGMP (relation type not given)
M062_02075 [chpA] -> M062_02080 [chpB] (phosphorylation)
M062_02080 [chpB] -| M062_02065 [pilJ] (demethylation)
M062_02070 [pilK] -> M062_02065 [pilJ] (methylation)
Fe-enterobactin is linked to M062_14265 [pfeS]/M062_04560 [pfeS] (relation type not given)
M062_14265 [pfeS]/M062_04560 [pfeS] -> M062_04555 [pfeR]/M062_14260 [pfeR] (phosphorylation)
M062_04555 [pfeR]/M062_14260 [pfeR] => M062_04565 [fepA]/M062_14270 [fepA]
M062_19595 [wspC] -> M062_19605 [wspA] (methylation)
M062_27735 [algZ] -> M062_27730 [algR] (phosphorylation)
M062_27730 [algR] => M062_18755 [algD]
M062_05985 [flrA] => M062_05990 [flrB]
M062_05990 [flrB] -> M062_05995 [flrC] (phosphorylation)
M062_23495 [rpoN] => M062_05990 [flrB]
M062_23495 [rpoN] => M062_07250 [aauS]
M062_07250 [aauS] -> M062_07245 [aauR] (phosphorylation)
M062_07245 [aauR] => M062_07255 [aspQ]; artP; M062_07270 [gltK]; M062_07275 [gltJ]; M062_07280 [gltI]
L-Glutamate is linked to M062_07250 [aauS] (relation type not given)
M062_23655 [regB] -> M062_23650 [regA] (phosphorylation)
M062_23650 [regA] => M062_02590 [CYC]; M062_23340 [UQCRFS1]; M062_23335 [CYTB]; M062_23330 [CYC1]; M062_21795 [ccoN] group (M062_21795 [ccoN], M062_09705 [ccoN], M062_08300 [ccoN], M062_08320 [ccoN]); M062_08295 [ccoO]/M062_08315 [ccoO]; M062_08290 [ccoQ]/M062_08310 [ccoQ]; M062_08285 [ccoP]/M062_08305 [ccoP]; M062_20785 [cydA]; M062_20780 [cydB]
M062_15145 [sagS] -> M062_17865 [hptB]/M062_05405 [hptB] (phosphorylation)
M062_17865 [hptB]/M062_05405 [hptB] -> M062_17870 [hsbR] (phosphorylation)
M062_17870 [hsbR] -| M062_17875 [hsbA] (phosphorylation)
M062_17875 [hsbA] -| M062_17895 [flgM]
M062_17895 [flgM] -| M062_07795 [fliA]
M062_08585 [two-component system, sensor histidine kinase] -> M062_17865 [hptB]/M062_05405 [hptB] (phosphorylation)
M062_10300 [two-component system, sensor histidine kinase] -> M062_17865 [hptB]/M062_05405 [hptB] (phosphorylation)

Genes
M062_28230: histidine kinase [K07636; EC 2.7.13.3]
M062_28225: chemotaxis protein CheY [K07657]
M062_17605: alkaline phosphatase [K01077; EC 3.1.3.1]
M062_20685: alkaline phosphatase [K01113; EC 3.1.3.1]
M062_13245: membrane protein [K02040]
M062_28270: phosphate-binding protein [K02040]
M062_06415: sensor histidine kinase [K07637; EC 2.7.13.3]
M062_06410: transcriptional regulator [K07660]
M062_00955: acid phosphatase [K09474; EC 3.1.3.2]
M062_27415: ATPase [K07638; EC 2.7.13.3]
M062_27420: chemotaxis protein CheY [K07659]
M062_17110: chemotaxis protein CheY [K07662]
M062_06305: sensor histidine kinase [K07639; EC 2.7.13.3]
M062_06300: transcriptional regulator [K07661]
M062_03720: serine peptidase [K04771; EC 3.4.21.107]
M062_02320: sensor histidine kinase [K07641; EC 2.7.13.3]
M062_02315: transcriptional regulator [K07663]
M062_13145: multidrug transporter [K07799]
M062_13140: multidrug transporter [K07788]
M062_13135: nodulation protein [K07789]
M062_18815: UDP-4-amino-4-deoxy-L-arabinose-oxoglutarate aminotransferase [K07806; EC 2.6.1.87]
M062_13120: ATPase [K07644; EC 2.7.13.3]
M062_07710: sensor histidine kinase [K07644; EC 2.7.13.3]
M062_15020: ATPase [K07644; EC 2.7.13.3]
M062_25780: histidine kinase [K07644; EC 2.7.13.3]
M062_13115: transcriptional regulator [K07665]
M062_07705: transcriptional regulator [K07665]
M062_25775: transcriptional regulator [K07665]
M062_15015: transcriptional regulator [K07665]
M062_25180: ATPase [K07645; EC 2.7.13.3]
M062_12900: sensor histidine kinase [K07645; EC 2.7.13.3]
M062_25175: transcriptional regulator [K07666]
M062_12895: transcriptional regulator [K07666]
M062_05955: flagellin [K02406]
M062_07795: RNA polymerase sigma 70 [K02405]
M062_26125: flagellar motor protein MotA [K02556]
motC (M062_07820): flagellar motor protein [K02556]
M062_08710: histidine kinase [K07646; EC 2.7.13.3]
M062_08715: Fis family transcriptional regulator [K07667]
M062_08695: ATPase [K01546]
M062_08700: potassium-transporting ATPase subunit B [K01547; EC 7.2.2.6]
M062_08705: ATPase [K01548]
M062_08690: potassium-transporting ATPase F [K01545]
M062_03670: sensor histidine kinase [K07649; EC 2.7.13.3]
M062_03665: transcriptional regulator [K07774]
M062_03650: tripartite tricarboxylate transporter TctA [K07793]
M062_11445: tripartite tricarboxylate transporter TctA [K07793]
M062_11450: tripartite tricarboxylate transporter TctB [K07794]
M062_03655: C4-dicarboxylate ABC transporter substrate-binding protein [K07795]
M062_11455: tricarboxylate transporter [K07795]
M062_00575: cytochrome B561 [K02259; EC 1.17.99.9]
M062_00005: chromosomal replication initiation protein [K02313]
M062_04505: membrane protein [K14205; EC 2.3.2.3]
M062_09405: ATPase [K18072; EC 2.7.13.3]
M062_09410: transcriptional regulator [K18073]
M062_00950: porin [K18093; EC 3.4.21.-]
M062_14325: membrane protein [K18093; EC 3.4.21.-]
M062_10525: hemolysin D [K18094]
M062_10520: hydrogenase expression protein HypA [K18095]
M062_19990: D-alanyl-D-alanine dipeptidase [K08641; EC 3.4.13.22]
M062_03635: vancomycin resistance protein [K18346]
M062_14265: histidine kinase [K19609; EC 2.7.13.3]
M062_04560: histidine kinase [K19609; EC 2.7.13.3]
M062_04555: transcriptional regulator [K19610]
M062_14260: transcriptional regulator [K19610]
M062_04565: outer membrane receptor FepA [K19611]
M062_14270: outer membrane receptor FepA [K19611]
M062_18515: malate dehydrogenase [K00027; EC 1.1.1.38]
M062_27735: alginate O-acetyltransferase [K08082; EC 2.7.13.3]
M062_27730: chemotaxis protein CheY [K08083]
M062_18755: GDP-mannose 6-dehydrogenase [K00066; EC 1.1.1.132]
M062_20515: ATPase [K07673; EC 2.7.13.3]
M062_20520: transcriptional regulator [K07684]
M062_12390: transcriptional regulator [K07684]
M062_20500: respiratory nitrate reductase subunit alpha [K00370; EC 1.7.5.1, 1.7.99.-]
narH (M062_20495): nitrate reductase A subunit beta [K00371; EC 1.7.5.1, 1.7.99.-]
M062_20485: nitrate reductase [K00374; EC 1.7.5.1, 1.7.99.-]
M062_20490: respiratory nitrate reductase subunit delta [K00373]
M062_10320: multidrug MFS transporter [K07675; EC 2.7.13.3]
M062_19635: LuxR family transcriptional regulator [K07687]
M062_21520: LuxR family transcriptional regulator [K07687]
M062_15525: LuxR family transcriptional regulator [K07687]
M062_04550: chemotaxis protein CheY [K07678; EC 2.7.13.3]
M062_13745: chemotaxis protein CheY [K07689]
M062_04415: carbon storage regulator [K03563]
M062_13565: carbon storage regulator [K03563]
M062_13725: chemotaxis protein CheY [K07679; EC 2.7.13.3]
M062_20865: chemotaxis protein CheY [K07679; EC 2.7.13.3]
M062_00170: LuxR family transcriptional regulator [K07690]
M062_16280: LuxR family transcriptional regulator [K07690]
M062_20875: LuxR family transcriptional regulator [K07690]
M062_22635: ATPase [K27076; EC 2.7.13.3]
M062_22650: LuxR family transcriptional regulator [K27077]
M062_24480: Spore coat protein U [K27078]
M062_24485: spore coat protein U [K27078]
M062_24505: spore coat protein U [K27078]
M062_24490: spore coat protein U [K27078]
M062_24495: pilus assembly protein [K07346]
M062_11035: molecular chaperone [K07346]
M062_05420: usher CupC3 [K07347]
M062_21540: usher protein [K07347]
M062_24500: fimbrial biogenesis outer membrane usher protein [K07347]
M062_11040: usher CupA3 [K07347]
M062_22700: type IVb pilin, Flp [K02651]
M062_22695: RcpC [K02279]
M062_22690: secretin [K02280]
M062_22685: protein TadZ [K02282]
M062_22680: TadA ATPase [K02283; EC 7.4.2.8]
M062_22675: type II secretion system protein F [K12510]
M062_22670: protein TadC [K12511]
M062_22665: hypothetical protein [K27079]
M062_22655: protein TadG [K27080]
glnD (M062_19350): PII uridylyl-transferase [K00990; EC 2.7.7.59]
M062_26965: sensor histidine kinase [K07708; EC 2.7.13.3]
glnG (M062_26970): nitrogen regulation protein NR(I) [K07712]
M062_01460: glutamine synthetase [K01915; EC 6.3.1.2]
M062_01470: glutamine synthetase [K01915; EC 6.3.1.2]
M062_10615: glutamine synthetase [K01915; EC 6.3.1.2]
M062_08360: glutamine synthetase [K01915; EC 6.3.1.2]
glnA (M062_26940): glutamine synthetase [K01915; EC 6.3.1.2]
M062_17920: glutamate--ammonia ligase [K01915; EC 6.3.1.2]
M062_29005: glutamine synthetase [K01915; EC 6.3.1.2]
M062_29075: glutamine synthetase [K01915; EC 6.3.1.2]
M062_24915: Fis family transcriptional regulator [K07713]
M062_10435: short chain fatty acid transporter [K02106]
M062_13275: acetyl-CoA acetyltransferase [K00626; EC 2.3.1.9]
M062_09060: 3-ketoacyl-CoA thiolase [K00626; EC 2.3.1.9]
M062_10430: acetyl-CoA acetyltransferase [K00626; EC 2.3.1.9]
M062_20760: acetyl-CoA acetyltransferase [K00626; EC 2.3.1.9]
M062_27240: ATPase [K10125; EC 2.7.13.3]
M062_29025: cytochrome C biogenesis protein CcmE [K10125; EC 2.7.13.3]
M062_27245: Fis family transcriptional regulator [K10126]
M062_29020: Fis family transcriptional regulator [K10126]
M062_00610: C4-dicarboxylate ABC transporter [K11103]
M062_06430: C4-dicarboxylate ABC transporter [K11103]
M062_23945: chemotaxis protein CheY [K02667]
M062_23495: RNA polymerase factor sigma-54 [K03092]
M062_28885: histidine kinase [K11383; EC 2.7.13.3]
M062_28880: chemotaxis protein CheY [K11384]
M062_00880: chemotaxis protein CheR [K00575; EC 2.1.1.80]
M062_17880: chemotaxis protein CheR [K00575; EC 2.1.1.80]
M062_00885: chemotaxis protein [K03406]
M062_00905: hypothetical protein [K03406]
M062_08570: methyl-accepting chemotaxis protein [K03406]
M062_08765: chemotaxis protein [K03406]
M062_10075: methyl-accepting chemotaxis protein [K03406]
M062_06810: methyl-accepting chemotaxis protein [K03406]
M062_07640: chemotaxis protein [K03406]
M062_13320: methyl-accepting chemotaxis protein [K03406]
M062_26720: chemotaxis protein [K03406]
M062_13670: chemotaxis protein [K03406]
M062_22620: methyl-accepting chemotaxis protein [K03406]
M062_14080: methyl-accepting chemotaxis protein [K03406]
M062_14090: methyl-accepting chemotaxis protein [K03406]
M062_22705: methyl-accepting chemotaxis protein [K03406]
M062_22715: methyl-accepting chemotaxis protein [K03406]
M062_22720: methyl-accepting chemotaxis protein [K03406]
M062_23785: methyl-accepting chemotaxis protein [K03406]
M062_15630: methyl-accepting chemotaxis protein [K03406]
M062_24395: methyl-accepting chemotaxis protein [K03406]
M062_25925: chemotaxis protein [K03406]
M062_08335: chemotaxis protein [K03776]
M062_00890: purine-binding chemotaxis protein [K03408]
M062_07835: chemotaxis protein CheW [K03408]
M062_07840: chemotaxis protein CheW [K03408]
M062_00895: chemotaxis protein A [K03407; EC 2.7.13.3]
M062_07810: chemotaxis protein CheA [K03407; EC 2.7.13.3]
M062_00900: Fis family transcriptional regulator [K03413]
M062_07800: chemotaxis protein CheY [K03413]
M062_00870: chemotaxis protein [K03412; EC 3.1.1.61, 3.5.1.44]
M062_07815: chemotaxis protein CheY [K03412; EC 3.1.1.61, 3.5.1.44]
M062_17885: chemotaxis protein CheW [K03415]
M062_02070: methyltransferase [K02661]
M062_02065: chemotaxis protein [K02660]
M062_02060: protein PilI [K02659]
M062_02075: chemotaxis protein CheA [K06596]
M062_02050: pilus response regulator PilG [K02657]
M062_02055: chemotaxis protein CheY [K02658]
M062_02080: chemotaxis protein CheB [K06597]
M062_02085: chemotaxis protein [K06598]
M062_19595: chemotaxis protein CheR [K13486]
M062_19605: chemotaxis protein [K13487]
M062_19600: chemotaxis protein CheW [K13488]
M062_19590: chemotaxis protein CheW [K13489]
M062_19585: chemotaxis protein CheA [K13490]
M062_19580: chemotaxis protein CheY [K13491; EC 3.1.1.61]
M062_19575: diguanylate cyclase [K11444; EC 2.7.7.65]
M062_04310: C4-dicarboxylate ABC transporter [K11688]
M062_24305: C4-dicarboxylate ABC transporter [K11688]
M062_27250: C4-dicarboxylate ABC transporter [K11688]
M062_04315: C4-dicarboxylate ABC transporter [K11689]
M062_27255: C4-dicarboxylate ABC transporter [K11689]
M062_27260: C4-dicarboxylate ABC transporter permease [K11690]
M062_04320: C4-dicarboxylate ABC transporter permease [K11690]
M062_22110: LuxR family transcriptional regulator [K14987]
M062_05985: ATPase AAA [K10941]
M062_05990: sensor histidine kinase [K10942; EC 2.7.13.3]
M062_05995: Fis family transcriptional regulator [K10943]
M062_07250: sensor histidine kinase [K17060; EC 2.7.13.3]
M062_07245: Fis family transcriptional regulator [K17061]
artP (M062_07265): arginine ABC transporter ATP-binding protein [K10004; EC 7.4.2.1]
M062_07270: glutamate/aspartate transporter permease GltK [K10002]
M062_07275: amino acid ABC transporter permease [K10003]
M062_07280: ABC transporter [K10001]
M062_07255: glutaminase [K05597; EC 3.5.1.38]
M062_03175: transcriptional regulator [K10914]
M062_01355: Crp/Fnr family transcriptional regulator [K10914]
M062_15060: transcriptional regulator [K10914]
M062_08720: glutaminase [K01425; EC 3.5.1.2]
M062_23655: sensor histidine kinase [K15011; EC 2.7.13.3]
M062_23650: chemotaxis protein CheY [K15012]
M062_23340: iron-sulfur protein [K00411; EC 7.1.1.8]
M062_23335: cytochrome B [K00412]
M062_23330: cytochrome C [K00413]
M062_02590: cytochrome C biogenesis protein CcsA [K08738]
M062_21795: cytochrome oxidase subunit I [K00404; EC 7.1.1.9]
M062_09705: cytochrome oxidase subunit I [K00404; EC 7.1.1.9]
M062_08300: cytochrome oxidase subunit I [K00404; EC 7.1.1.9]
M062_08320: cytochrome oxidase subunit I [K00404; EC 7.1.1.9]
M062_08295: peptidase S41 [K00405]
M062_08315: peptidase S41 [K00405]
M062_08290: cytochrome oxidase [K00407]
M062_08310: cytochrome oxidase [K00407]
M062_08285: cytochrome CBB3 [K00406]
M062_08305: cytochrome CBB3 [K00406]
M062_20785: cytochrome D ubiquinol oxidase subunit I [K00425; EC 7.1.1.7]
M062_20780: ubiquinol oxidase subunit II, cyanide insensitive [K00426; EC 7.1.1.7]
M062_21850: membrane protein [K12340]
M062_26225: channel protein TolC [K12340]
M062_12955: membrane protein [K12340]
M062_24175: membrane protein [K12340]
M062_15935: phosphotyrosine protein phosphatase [K25307; EC 3.1.3.48]
M062_16870: UDP-N-acetylglucosamine 2-epimerase [K01791; EC 5.1.3.14]
M062_18540: acyl-homoserine-lactone synthase [K13061; EC 2.3.1.184]
M062_20630: RNA polymerase sigma factor [K23514]
M062_10670: RNA polymerase sigma factor [K23514]
M062_02365: RNA polymerase sigma factor [K23514]
M062_09985: RNA polymerase sigma factor [K23514]
M062_12840: RNA polymerase sigma factor [K23514]
M062_12455: peptide ABC transporter substrate-binding protein [K07165]
M062_18195: iron dicitrate transporter FecR [K07165]
M062_07075: iron dicitrate transporter FecR [K07165]
M062_20635: membrane protein [K07165]
M062_09980: membrane protein [K07165]
M062_10675: iron dicitrate transporter FecR [K07165]
M062_02360: amino acid ABC transporter substrate-binding protein [K07165]
M062_00760: iron dicitrate transporter FecR [K07165]
M062_12835: peptide ABC transporter substrate-binding protein [K07165]
M062_10885: iron dicitrate transporter FecR [K07165]
M062_25825: iron dicitrate transporter FecR [K07165]
M062_15145: histidine kinase [K20973; EC 2.7.13.3]
M062_08585: sensor histidine kinase [K20974; EC 2.7.13.3]
M062_10300: ATPase [K20975; EC 2.7.13.3]
M062_17865: sensor histidine kinase [K20976]
M062_05405: Hpt domain-containing protein [K20976]
M062_17870: chemotaxis protein CheY [K20977]
M062_17875: anti-anti-sigma regulatory factor [K20978]
M062_17895: anti-sigma-28 factor FlgM [K02398]
